Exchange and demand reactions in an organism or community that the file does not name
Subsystem of EhepatopenaeiTH1 (maureencarey/paradigm), a genome-scale metabolic model of an organism or community that the file does not name. It holds 140 reactions.

Boundary reactions, extracellular, both ways: Cu+; L-Cysteine; Dodecanoate (n-C12:0); Iron (Fe3+); Glycerol 3-phosphate; Myo-Inositol; Potassium; Maltotriose; Maltotetraose; Sodium; Protoheme C34H30FeN4O4; Tetradecanoate (n-C14:0); Urea CH4N2O; H+; Cold adapted KDO(2)-lipid (A); Enterochelin; Alpha-D-Galactose 1-phosphate; Reduced glutathione; IMP; Maltohexaose; Maltopentaose; Magnesium; Molybdate; Phosphate; Sulfate; Trehalose; KDO(2)-lipid IV(A); DTTP; H2O; Ergosterol; Hexadecanoate (n-C16:0); L-Glutamate; Glycerol; Maltose; D-Ribose; Sulfite; Zymosterol; D-Glucose; Sucrose; D-Xylose; Thiosulfate; Maltoheptaose; Calcium; L-Arginine; D-Galactose; Fe2+; IDP; Cys Gly; Nickel; Phosphatidylethanolamine (18:0/18:2(9Z,12Z)); Phosphatidylethanolamine (18:1(11Z)/18:2(9Z,12Z)); Phosphatidylethanolamine (18:1(11Z)/18:3(5Z,9Z,12Z)); Phosphatidylethanolamine (18:1(9Z)/18:1(9Z)); Phosphatidylethanolamine (18:1(9Z)/18:4(5Z,9Z,12Z,15Z)); Phosphatidylglycerophosphate (1-(11Z)-octadecenoyl,2-hexadecanoyl, 18:1(11Z)/16:0); Decanoate (n-C10:0); Hexanoate (n-C6:0); Core oligosaccharide lipid A; KDO(2)-lipid (A); Octanoate (n-C8:0); Tungstate; Fecosterol; D-Glyceraldehyde; Salmochelin-S4; Chromate; 1-Phosphatidyl-D-myo-inositol (1-(9Z)-octadecenoyl,2-hexadecanoyl, 18:1(9Z)/16:0); Phosphatidylethanolamine (18:0/18:1(9Z)); Phosphatidylethanolamine (18:1(9Z)/18:2(9Z,12Z)); Phosphatidylglycerol (1-(11Z)-octadecenoyl,2-hexadecanoyl, 18:1(11Z)/16:0); Phosphatidylglycerol (1-(9Z)-octadecenoyl,2-hexadecanoyl, 18:1(9Z)/16:0); Phosphatidylglycerophosphate (1-(9Z)-octadecenoyl,2-hexadecanoyl, 18:1(9Z)/16:0); Episterol; Co2+; Phosphatidylethanolamine (18:0/18:3(5Z,9Z,12Z)); Phosphatidylethanolamine (18:0/18:4(5Z,9Z,12Z,15Z)); Phosphatidylethanolamine (18:1(11Z)/18:1(9Z)); Phosphatidylethanolamine (18:1(11Z)/18:4(5Z,9Z,12Z,15Z)); Phosphatidylethanolamine (18:2(9Z,12Z)/18:3(5Z,9Z,12Z)); DTDP; 1,4-alpha-D-glucan; Lanosterol; 2-(beta-D-Glucosyl)-sn-glycerol; 1-Phosphatidyl-D-myo-inositol (1-(11Z)-octadecenoyl,2-hexadecanoyl, 18:1(11Z)/16:0); Phosphatidylethanolamine (18:1(9Z)/18:3(5Z,9Z,12Z)); Phosphatidylglycerophosphate (ditetradecanoyl, n-C14:0); Phosphatidylethanolamine (ditetradecanoyl, n-C14:0); Phosphatidylethanolamine (dihexadecanoyl, n-C16:0); Phosphatidylserine (ditetradecanoyl, n-C14:0); Phosphatidylserine (dioctadecanoyl, n-C18:0); 1,2-dihexadec-9-enoyl-sn-glycerol 3-phosphate; Phosphatidylglycerol (dihexadecanoyl, n-C16:0); Phosphatidylethanolamine (dihexadec-9enoyl, n-C16:1); Phosphatidylglycerophosphate (didodecanoyl, n-C12:0); Phosphatidylglycerol (didodecanoyl, n-C12:0); Phosphatidylglycerophosphate (ditetradec-7-enoyl, n-C14:1); Phosphatidylglycerol (ditetradecanoyl, n-C14:0); Phosphatidylglycerol (dioctadec-11-enoyl, n-C18:1); Phosphatidylethanolamine (ditetradec-7-enoyl, n-C14:1); Phosphatidylglycerol (dihexadec-9-enoyl, n-C16:1); Heptosyl-glucosyl-heptosyl-heptosyl-kdo2-lipidA; Phosphatidylglycerophosphate (dihexadec-9-enoyl, n-C16:1); Heptosyl-glucosyl-heptosyl-heptosyl-kdo2-lipidA (glucosediamine); Phosphatidylglycerophosphate (dihexadecanoyl, n-C16:0); Phosphatidylglycerophosphate (dioctadecanoyl, n-C18:0); 1,2-didodecanoyl-sn-glycerol 3-phosphate; Phosphatidylglycerophosphate (dioctadec-11-enoyl, n-C18:1); 1,2-dioctadecanoyl-sn-glycerol 3-phosphate; 1,2-dioctadec-11-enoyl-sn-glycerol 3-phosphate; Phosphatidylserine (dioctadec-11-enoyl, n-C18:1); 1,2-ditetradec-7-enoyl-sn-glycerol 3-phosphate; Phosphatidylserine (didodecanoyl, n-C12:0); Phosphatidylethanolamine (didodecanoyl, n-C12:0); Phosphatidylethanolamine (dioctadecanoyl, n-C18:0); Phosphatidylserine (dihexadecanoyl, n-C16:0); Phosphatidylethanolamine (dioctadec-11-enoyl, n-C18:1); 1,2-ditetradecanoyl-sn-glycerol 3-phosphate; 1,2-dihexadecanoyl-sn-glycerol 3-phosphate; Phosphatidylglycerol (ditetradec-7-enoyl, n-C14:1); Phosphatidylserine (ditetradec-7-enoyl, n-C14:1); Phosphatidylglycerol (dioctadecanoyl, n-C18:0); Phosphatidylserine (dihexadec-9-enoyl, n-C16:1); protein; Methionyl-Methionyl-Isoleucine; Arginyl-Seryl-Serine; Lysyl-Phenylalanyl-Isoleucine; Phenylalanyl-Threonyl-Lysine; Isolecyl-Prolyl-Lysine; Isoleucyl-Asparaginyl-Histidine; Uroporphyrin I; Asparaginyl-Tyrosyl-Threonine; Nicotinamide adenine dinucleotide; Glutaminyl-Asparaginyl-Glutamine; Valyl-Leucyl-Phenylalanine; Threonyl-Isoleucyl-Arginine; 8-Amino-7-oxononanoate; 5-Methyltetrahydrofolate; Lysyl-Lysyl-Lysine; Tryptophanyl-Threonyl-Isoleucine; Aspartyl-Valyl-Asparagine; Leucyl-Asparaginyl-Aspartate.